sulfolactate degradation III in an organism or community that the file does not name
Subsystem of L_lactis_3A (DriesClose/Validation-PaRMMoSaHN), a genome-scale metabolic model of an organism or community that the file does not name. It holds 7 reactions and 3 genes.

- 2-Oxoglutarate + L-Aspartate <-> L-Glutamate + Oxaloacetate in the cytosol. L-Aspartate:2-oxoglutarate aminotransferase (EC 2.6.1.1), encoded by EABAIN_00200 or EABAIN_00975 or EABAIN_10010.
- 2-Oxoglutarate + L-Phenylalanine <-> L-Glutamate + Phenylpyruvate in the cytosol. L-Phenylalanine:2-oxoglutarate aminotransferase (EC 2.6.1.1, 2.6.1.57, 2.6.1.27), encoded by EABAIN_00200 or EABAIN_00975 or EABAIN_10010.
- 2-Oxoglutarate + L-Tyrosine <-> L-Glutamate + p-hydroxyphenylpyruvate in the cytosol. L-Tyrosine:2-oxoglutarate aminotransferase (EC 2.6.1.1), encoded by EABAIN_00200 or EABAIN_00975 or EABAIN_10010.
- 2-Oxoglutarate + L-Cysteine <-> L-Glutamate + Mercaptopyruvate in the cytosol. L-Cysteine:2-oxoglutarate aminotransferase (EC 2.6.1.1), encoded by EABAIN_00200 or EABAIN_00975 or EABAIN_10010.
- 2-Oxoglutarate + L-Cysteate <-> L-Glutamate + 3-Sulfopyruvate in the cytosol. L-Cysteate:2-oxoglutarate aminotransferase (EC 2.6.1.1), encoded by EABAIN_00200 or EABAIN_00975 or EABAIN_10010.
- 2-Oxoglutarate + 3-Sulfinoalanine <-> L-Glutamate + 3-Sulfinopyruvate in the cytosol. 3-Sulfino-L-alanine:2-oxoglutarate aminotransferase (EC 2.6.1.1), encoded by EABAIN_00200 or EABAIN_00975 or EABAIN_10010.
- 2-Oxoglutarate + (2S,4R)-2-amino-4-hydroxypentanedioate <-> L-Glutamate + (2R)-2-hydroxy-4-oxopentanedioate in the cytosol. L-erythro-4-Hydroxyglutamate:2-oxoglutarate aminotransferase (EC 2.6.1.1), encoded by EABAIN_00200 or EABAIN_00975 or EABAIN_10010.